A KEGG organism pathway
Organism: Bacillus cereus FT9 (Prokaryotes > Bacteria > Bacilli > Bacillus)
Projected from a reference pathway through KEGG orthologs, so not all of it need apply to this organism.

[Reactions]
- 1D-myo-Inositol 3-phosphate => myo-Inositol. 1D-myo-Inositol 3-phosphate + H2O <=> myo-Inositol + Orthophosphate (R01187, EC 3.1.3.25). Catalysed by myo-inositol-1(or 4)-monophosphatase: BcrFT9_03072.
- 1-Phosphatidyl-D-myo-inositol => Inositol 1-phosphate. 1-Phosphatidyl-D-myo-inositol + H2O <=> Inositol 1-phosphate + 1,2-Diacyl-sn-glycerol (R03332, EC 3.1.4.3, 4.6.1.13). Catalysed by phospholipase C: BcrFT9_00615; 1-phosphatidylinositol phosphodiesterase: BcrFT9_02892.
- Inositol 1-phosphate => myo-Inositol. Inositol 1-phosphate + H2O <=> myo-Inositol + Orthophosphate (R01185, EC 3.1.3.25). Catalysed by myo-inositol-1(or 4)-monophosphatase: BcrFT9_03072.
- Glycerone phosphate => D-Glyceraldehyde 3-phosphate. D-Glyceraldehyde 3-phosphate <=> Glycerone phosphate (R01015, EC 5.3.1.1). Catalysed by triosephosphate isomerase (TIM): BcrFT9_04113.
- myo-Inositol 4-phosphate => myo-Inositol. myo-Inositol 4-phosphate + H2O <=> myo-Inositol + Orthophosphate (R01186, EC 3.1.3.25). Catalysed by myo-inositol-1(or 4)-monophosphatase: BcrFT9_03072.

Name of this pathway: Inositol phosphate metabolism - Bacillus cereus FT9
KEGG pathway bcef00562
Class: Metabolism > Carbohydrate metabolism
